One subsystem of ML_bin_33_pep (JianfengLiu1/Biohydrogen_GEMs_iMeta), a genome-scale metabolic model of an organism or community that the file does not name: 5 reactions and 4 genes.
The model file names no subsystems; reactions are grouped by the subsystem or pathway that their identifiers have in BiGG, VMH, KEGG or MetaCyc, so a group may be only a fragment of its pathway.

1. Acetyl-CoA C-acyltransferase (dodecanoyl-CoA) (r), EC 2.3.1.16, 2.3.1.9
   Acetyl-CoA + Dodecanoyl-CoA (n-C12:0CoA) ⇌ 3-Oxotetradecanoyl-CoA + CoA  (cytosol)

2. Acetyl-CoA carboxylase, EC 6.4.1.2
   Acetyl-CoA + ATP + Bicarbonate → ADP + H+ + Malonyl CoA + Phosphate  (cytosol)
   Genes: ML_bin_33_GM000065 or ML_bin_33_GM000152 or ML_bin_33_GM000153

3. Malonyl-CoA-ACP transacylase, EC 2.3.1.-, 2.3.1.0, 2.3.1.39, 2.3.1.85, 2.3.1.86
   Acyl carrier protein + Malonyl CoA ⇌ CoA + Malonyl-[acyl-carrier protein]  (cytosol)
   Genes: ML_bin_33_GM001735

4. Acyl-CoA dehydrogenase (butanoyl-CoA), EC 1.3.3.6, 1.3.8.1, 1.3.8.7, 1.3.99.-, 1.3.99.3
   Butanoyl-CoA + FAD → Crotonoyl-CoA + FADH2  (cytosol)

5. 3-cis-2-trans-enoyl-CoA isomerase, EC 5.3.3.8
   Tetradecenoyl-CoA (n-C14:1CoA) ⇌ Trans-Tetradec-2-enoyl-CoA  (cytosol)

Subsystem: Membrane Lipid Metabolism